One subsystem of Diaphorobacter-nitroreducens (paromita98/RECONSTRUCTION-OF-GENOME-SCALE-METABOLIC-MODEL), a genome-scale metabolic model of Diaphorobacter nitroreducens: 28 reactions.

1. sn-Glycero-3-phosphocholine glycerophosphohydrolase, EC 3.1.4.46
   H2O + Glycerophosphocholine => H+ + Choline + Glycerol-3-phosphate  (cytosol)

2. sn-Glycero-3-phosphoethanolamine glycerophosphohydrolase, EC 3.1.4.46
   H2O + Glycerophosphoethanolamine => H+ + Glycerol-3-phosphate + Aminoethanol  (cytosol)

3. Phosphatidylcholine 2-acylhydrolase, EC 3.1.1.4
   H2O + Lecithin <=> H+ + Carboxylic acid + 2-Lysolecithin  (cytosol)

4. Plasmenylethanolamine 2-acylhydrolase, EC 3.1.1.4
   H2O + Plasmenylethanolamine <=> H+ + Carboxylic acid + 1-Alkenylglycerophosphoethanolamine  (cytosol)

5. Plasmanylcholine 2-acylhydrolase, EC 3.1.1.4
   H2O + 1-Radyl-2-acyl-sn-glycero-3-phosphocholine <=> H+ + Carboxylic acid + 1-Alkyl-sn-glycero-3-phosphocholine  (cytosol)

6. Plasmenylcholine 2-acylhydrolase, EC 3.1.1.4
   H2O + Plasmenylcholine <=> H+ + Carboxylic acid + 1-Alkenylglycerophosphocholine  (cytosol)

7. Plasmenylcholine 2-acylhydrolase, EC 3.1.1.4
   H2O + Plasmenylcholine <=> H+ + Alkanate + 1-Alkenylglycerophosphocholine  (cytosol)

8. Phospholipase A2 (phosphatidate, n-C12:0) (periplasm), EC 3.1.1.4
   H2O + 1,2-didodecanoyl-sn-glycerol 3-phosphate => 2 H+ + ddca + 1-dodecanoyl-sn-glycerol 3-phosphate  (cytosol)

9. Phospholipase A2 (phosphatidate, n-C14:0) (periplasm), EC 3.1.1.4
   H2O + 1,2-ditetradecanoyl-sn-glycerol 3-phosphate => 2 H+ + Myristic acid + 1-tetradecanoyl-sn-glycerol 3-phosphate  (cytosol)

10. Phospholipase A2 (phosphatidate, n-C14:1) (periplasm), EC 3.1.1.4
   H2O + 1,2-ditetradec-7-enoyl-sn-glycerol 3-phosphate => H+ + 1-tetradec-7-enoyl-sn-glycerol 3-phosphate + tetradecenoate  (cytosol)

11. Phospholipase A2 (phosphatidate, n-C16:0) (periplasm), EC 3.1.1.4
   H2O + 1,2-dihexadecanoyl-sn-glycerol 3-phosphate => H+ + Palmitate + 1-hexadecanoyl-sn-glycerol 3-phosphate  (cytosol)

12. Phospholipase A2 (phosphatidate, n-C16:1) (periplasm), EC 3.1.1.4
   H2O + 1,2-dihexadec-9-enoyl-sn-glycerol 3-phosphate => H+ + 1-hexadec-9-enoyl-sn-glycerol 3-phosphate + hexadecenoate  (cytosol)

13. Phospholipase A2 (phosphatidate, n-C18:0) (periplasm), EC 3.1.1.4
   H2O + 1,2-dioctadecanoyl-sn-glycerol 3-phosphate => 2 H+ + 1-octadecanoyl-sn-glycerol 3-phosphate + ocdca  (cytosol)

14. Phospholipase A2 (phosphatidate, n-C18:1) (periplasm), EC 3.1.1.4
   H2O + 1,2-dioctadec-11-enoyl-sn-glycerol 3-phosphate => H+ + 1-octadec-11-enoyl-sn-glycerol 3-phosphate + octadecenoate  (cytosol)

15. Phospholipase A2 (phosphatidylethanolamine, n-C12:0) (periplasm), EC 3.1.1.4
   H2O + phosphatidylethanolamine didodecanoyl => H+ + ddca + 1-Acyl-sn-glycero-3-phosphoethanolamine dodecanoyl  (cytosol)

16. Phospholipase A2 (phosphatidylethanolamine, n-C14:0) (periplasm), EC 3.1.1.4
   H2O + phosphatidylethanolamine ditetradecanoyl => H+ + Myristic acid + 1-Acyl-sn-glycero-3-phosphoethanolamine tetradecanoyl  (cytosol)

17. Phospholipase A2 (phosphatidylethanolamine, n-C14:1) (periplasm), EC 3.1.1.4
   H2O + phosphatidylethanolamine ditetradec-7-enoyl => H+ + tetradecenoate + 1-Acyl-sn-glycero-3-phosphoethanolamine tetradec-7-enoyl  (cytosol)

18. Phospholipase A2 (phosphatidylethanolamine, n-C16:0) (periplasm), EC 3.1.1.4
   H2O + phosphatidylethanolamine dihexadecanoyl => H+ + Palmitate + 1-Acyl-sn-glycero-3-phosphoethanolamine hexadecanoyl  (cytosol)

19. Phospholipase A2 (phosphatidylethanolamine, n-C16:1) (periplasm), EC 3.1.1.4
   H2O + phosphatidylethanolamine dihexadec-9enoyl => H+ + hexadecenoate + 1-Acyl-sn-glycero-3-phosphoethanolamine hexadec-9-enoyl  (cytosol)

20. Phospholipase A2 (phosphatidylethanolamine, n-C18:0) (periplasm), EC 3.1.1.4
   H2O + phosphatidylethanolamine dioctadecanoyl => H+ + ocdca + 2-Acyl-sn-glycero-3-phosphoethanolamine (n-C18:0)  (cytosol)

21. Phospholipase A2 (phosphatidylethanolamine, n-C18:1) (periplasm), EC 3.1.1.4
   H2O + phosphatidylethanolamine dioctadec-11-enoyl => H+ + octadecenoate + L-2-Lysophosphatidylethanolamine  (cytosol)

22. Phospholipase A2 (phosphatidylglycerol, n-C12:0) (periplasm), EC 3.1.1.4
   H2O + Phosphatidylglycerol didodecanoyl => H+ + ddca + 1-Acyl-sn-glycero-3-phosphoglycerol dodecanoyl  (cytosol)

23. Phospholipase A2 (phosphatidylglycerol, n-C14:0) (periplasm), EC 3.1.1.4
   H2O + Phosphatidylglycerol ditetradecanoyl => H+ + Myristic acid + 1-Acyl-sn-glycero-3-phosphoglycerol tetradecanoyl  (cytosol)

24. Phospholipase A2 (phosphatidylglycerol, n-C14:1) (periplasm), EC 3.1.1.4
   H2O + Phosphatidylglycerol ditetradec-7-enoyl => H+ + tetradecenoate + 1-Acyl-sn-glycero-3-phosphoglycerol tetradec-7-enoyl  (cytosol)

25. Phospholipase A2 (phosphatidylglycerol, n-C16:0) (periplasm), EC 3.1.1.4
   H2O + Phosphatidylglycerol dihexadecanoyl => H+ + Palmitate + 1-Acyl-sn-glycero-3-phosphoglycerol hexadecanoyl  (cytosol)

26. Phospholipase A2 (phosphatidylglycerol, n-C16:1) (periplasm), EC 3.1.1.4
   H2O + Phosphatidylglycerol dihexadec-9-enoyl => H+ + hexadecenoate + 1-Acyl-sn-glycero-3-phosphoglycerol hexadec-9-enoyl  (cytosol)

27. Phospholipase A2 (phosphatidylglycerol, n-C18:0) (periplasm), EC 3.1.1.4
   H2O + Phosphatidylglycerol dioctadecanoyl => H+ + ocdca + 1-Acyl-sn-glycero-3-phosphoglycerol octadecanoyl  (cytosol)

28. Phospholipase A2 (phosphatidylglycerol, n-C18:1) (periplasm), EC 3.1.1.4
   H2O + Phosphatidylglycerol dioctadec-11-enoyl => H+ + octadecenoate + 1-Acyl-sn-glycero-3-phosphoglycerol octadec-11-enoyl  (cytosol)

Subsystem: phospholipid remodeling (phosphatidylethanolamine, yeast)